# Mycolic acid biosynthesis - Azoarcus sp. KH32C
KEGG pathway aza00074
Organism: Azoarcus sp. KH32C (Prokaryotes > Bacteria > Betaproteobacteria > Azoarcus)
The steps and any description are KEGG's general ones. This genome's genes are matched to them by orthology.
Class: Metabolism > Lipid metabolism

## Reactions
* Malonyl-CoA + Acyl-carrier protein => Malonyl-[acyl-carrier protein]. Malonyl-CoA + Acyl-carrier protein <=> CoA + Malonyl-[acyl-carrier protein] (R01626, EC 2.3.1.39). Catalysed by [acyl-carrier-protein] S-malonyltransferase: AZKH_1584, fabD (AZKH_2850).
* Apo-[acyl-carrier protein] => Acyl-carrier protein. CoA + Apo-[acyl-carrier protein] <=> Adenosine 3',5'-bisphosphate + Acyl-carrier protein (R01625, EC 2.7.8.7). Catalysed by holo-[acyl-carrier protein] synthase: acpS (AZKH_2831).

## Other genes on the map
* acpP (AZKH_1508): acyl carrier protein [K02078]
* acpP (AZKH_1784): acyl carrier protein [K02078]
* acpP (AZKH_2848): acyl carrier protein [K02078]
* AZKH_3588: hypothetical protein [K02078]
* AZKH_p0440: phosphopantetheine-binding protein [K02078]
